Pathway: Degradation of aromatic compounds - Oleispira antarctica
KEGG pathway oai01220
Organism: Oleispira antarctica (Prokaryotes > Bacteria > other Gammaproteobacteria > Oleispira)
The steps and any description are KEGG's general ones. This genome's genes are matched to them by orthology.
Class: Pathway map

[Reactions]
- 2-Hydroxymuconate <=> gamma-Oxalocrotonate (R03966, EC 5.3.2.6). Catalysed by 4-oxalocrotonate tautomerase: OLEAN_C05680.
- 2-Hydroxy-5-methyl-cis,cis-muconate <=> 2-Oxo-5-methyl-cis-muconate (R05389, EC 5.3.2.6). Catalysed by 4-oxalocrotonate tautomerase: OLEAN_C05680.
- 2-Carboxy-2,5-dihydro-5-oxofuran-2-acetate => 2-Oxo-2,3-dihydrofuran-5-acetate. 2-Carboxy-2,5-dihydro-5-oxofuran-2-acetate <=> 2-Oxo-2,3-dihydrofuran-5-acetate + CO2 (R03470, EC 4.1.1.44). Catalysed by 4-carboxymuconolactone decarboxylase: OLEAN_C34900.
- Phenol => 4-Hydroxybenzoate. 4-Hydroxybenzoate <=> Phenol + CO2 (R01238, EC 4.1.1.61). Catalysed by flavin prenyltransferase: ubiD (OLEAN_C05170).
- 1-Hydroxymethylnaphthalene => 1-Naphthaldehyde. 1-Hydroxymethylnaphthalene + NAD+ <=> 1-Naphthaldehyde + NADH + H+ (R06917, EC 1.1.1.1). Catalysed by S-(hydroxymethyl)glutathione dehydrogenase / alcohol dehydrogenase: OLEAN_C09740, OLEAN_C26990.
- (2-Naphthyl)methanol => 2-Naphthaldehyde. (2-Naphthyl)methanol + NAD+ <=> 2-Naphthaldehyde + NADH + H+ (R06927, EC 1.1.1.1). Catalysed by S-(hydroxymethyl)glutathione dehydrogenase / alcohol dehydrogenase: OLEAN_C09740, OLEAN_C26990.
